Cardiolipin Biosynthesis CL(a-13:0/15:0/25:0/a-25:0) (SMP0232123)

Organism: Homo sapiens
Category: Metabolite Pathway / Metabolic

Summary
Cardiolipin (CL) is an important component of the inner mitochondrial membrane where it constitutes about 20% of the total lipid composition. It is essential for the optimal function of numerous enzymes that are involved in mitochondrial energy metabolism (Wikipedia). Cardiolipin biosynthesis occurs mainly in the mitochondria, but there also exists an alternative synthesis route for CDP-diacylglycerol that takes place in the endoplasmic reticulum. This second route may supplement this pathway. All membrane-localized enzymes are coloured dark green in the image. First, dihydroxyacetone phosphate (or glycerone phosphate) from glycolysis is used by the cytosolic enzyme glycerol-3-phosphate dehydrogenase [NAD(+)] to synthesize sn-glycerol 3-phosphate. Second, the mitochondrial outer membrane enzyme glycerol-3-phosphate acyltransferase esterifies an acyl-group to the sn-1 position of sn-glycerol 3-phosphate to form 1-acyl-sn-glycerol 3-phosphate (lysophosphatidic acid or LPA). Third, the enzyme 1-acyl-sn-glycerol-3-phosphate acyltransferase converts LPA into phosphatidic acid (PA or 1,2-diacyl-sn-glycerol 3-phosphate) by esterifying an acyl-group to the sn-2 position of the glycerol backbone. PA is then transferred to the inner mitochondrial membrane to continue cardiolipin synthesis. Fourth, magnesium-dependent phosphatidate cytidylyltransferase catalyzes the conversion of PA into CDP-diacylglycerol. Fifth, CDP-diacylglycerol--glycerol-3-phosphate 3-phosphatidyltransferase synthesizes phosphatidylglycerophosphate (PGP). Sixth, phosphatidylglycerophosphatase and protein-tyrosine phosphatase dephosphorylates PGP to form phosphatidylglycerol (PG). Last, cardiolipin synthase catalyzes the synthesis of cardiolipin by transferring a phosphatidyl group from a second CDP-diacylglycerol to PG. It requires a divalent metal cation cofactor.

Reactions among these elements
1. Dihydroxyacetone phosphate + NADH => Glycerol 3-phosphate + NAD; catalyst: Glycerol-3-phosphate dehydrogenase [NAD(+)], cytoplasmic (GPD1)
2. Anteisotridecanoyl-CoA + Glycerol 3-phosphate => Coenzyme A + LysoPA(a-13:0/0:0); catalyst: Glycerol-3-phosphate acyltransferase (GPAM)

Proteins
Glycerol-3-phosphate dehydrogenase [NAD(+)], cytoplasmic (GPD1, P21695); 1-Acyl-sn-glycerol-3-phosphate acyltransferase epsilon (AGPAT5, Q9NUQ2); Phosphatidate cytidylyltransferase 2 (CDS2, O95674); CDP-diacylglycerol--glycerol-3-phosphate 3-phosphatidyltransferase, mitochondrial (PGS1, Q32NB8); Phosphatidylglycerophosphatase and protein-tyrosine phosphatase 1 (PTPMT1, Q8WUK0); Cardiolipin synthase (CRLS1, Q9UJA2); Glycerol-3-phosphate acyltransferase

Genes in the diagram
GPAM

Metabolites
Anteisotridecanoyl-CoA; Coenzyme A; Cytidine monophosphate; Cytidine triphosphate; Dihydroxyacetone phosphate; Glycerol 3-phosphate; Hydrogen Ion; LysoPA(a-13:0/0:0); NAD; NADH; Pentadecanoyl-CoA; PG(16:0/16:0); Phosphate; Pyrophosphate; Water

References
PMID 16678169, PMID 21173190, PMID 22409430, PMID 18238778, PMID 16460752, PMID 24549054, PMID 7772607, PMID 14702039, PMID 17974005